metaCycRxns (SysBioChalmers/RAVEN): 1,4-dihydroxy-6-naphthoate biosynthesis II
Organism: an organism or community that the file does not name
5 reactions.

reaction | equation | compartment | EC | gene rule | PMID
RXN-12345 | Chorismate => 3-[(1-Carboxyethenyl)oxy]benzoic acid + H2O | several | 4.2.1.151 | - | 21489995
RXN-15264: S-adenosyl-L-methionine:3-[(1-carboxyvinyl)-oxy]benzoate adenosyltransferase (bicarbonate-hydrolysing, 6-amino-6-deoxyfutalosine-forming) | 3-[(1-Carboxyethenyl)oxy]benzoic acid + S-Adenosyl-L-methionine + H2O => 3-{3-[(2R,3S,4R,5R)-5-(6-amino-9H-purin-9-yl)-3,4-dihydroxytetrahydrofuran-2-yl]propanoyl}benzoate + H2CO3 + L-Methionine + H+ | several | 2.5.1.120 | - | 21489995
RXN-12346: 6-amino-6-deoxyfutalosine hydrolase | 3-{3-[(2R,3S,4R,5R)-5-(6-amino-9H-purin-9-yl)-3,4-dihydroxytetrahydrofuran-2-yl]propanoyl}benzoate + H2O => Adenine + Dehypoxanthine futalosine | several | 3.2.2.30 | - | 21489995
RXN-10620: R08588 | Dehypoxanthine futalosine + S-Adenosyl-L-methionine => 5'-Deoxyadenosine + Cyclic de-hypoxanthine futalosine + L-Methionine + H+ | several | 1.21.98.1 | - | 19420717
RXN-10622 | Cyclic de-hypoxanthine futalosine => 1,4-Dihydroxy-6-naphthoate + UNKNOWN | several | - | - | 18801996